A KEGG organism pathway
Organism: Thermosynechococcus sp. CL-1 (Prokaryotes > Bacteria > Cyanobacteriota > Thermosynechococcus)
Genes are placed on KEGG's reference pathway by orthology. The organism may not use every step.
Only part of this genome's gene assignments is listed here.

## Genes
* metH (FFX45_09530): 5-methyltetrahydrofolate--homocysteine methyltransferase [K00548; EC 2.1.1.13]

Name of this pathway: Folate transport and metabolism - Thermosynechococcus sp. CL-1
KEGG pathway thec04981
Class: Organismal Systems > Digestive system
